A KEGG organism pathway
Organism: Ricinus communis (castor bean) (Eukaryotes > Plants > Eudicots > Spurge family) (part 7 of 13)
The steps and any description are KEGG's general ones. This genome's genes are matched to them by orthology.

Reaction sequence 102 (genes listed for only part of it)
6. Allantoate <=> Urea. Reaction R02422. No gene is listed for this step.

Reaction sequence 103 (genes listed for only part of it)
1. Ammonia <=> L-Glutamine. ATP + L-Glutamate + Ammonia <=> ADP + Orthophosphate + L-Glutamine (R00253, EC 6.3.1.2). Catalysed by glutamine synthetase: 8261490, 8281440.
2. L-Glutamine <=> Carbamoyl phosphate. 2 ATP + L-Glutamine + HCO3- + H2O <=> 2 ADP + Orthophosphate + L-Glutamate + Carbamoyl phosphate (R00575, EC 6.3.5.5). Catalysed by carbamoyl-phosphate synthase large subunit: 8285997; carbamoyl-phosphate synthase small subunit: 8262697.
3. Carbamoyl phosphate <=> L-Citrulline. Reaction R01398 (8288958), as in step 1 of reaction sequence 79.
4. L-Citrulline <=> N-(L-Arginino)succinate. Reaction R01954 (8262817, 8263726), as in step 2 of reaction sequence 79.
5. N-(L-Arginino)succinate <=> L-Arginine. Reaction R01086 (8268419), as in step 3 of reaction sequence 79.
6. L-Arginine <=> CO2 + Ammonia. Reaction R13308. No gene is listed for this step.

Reaction sequence 104 (genes listed for only part of it)
1. D-Glucose 1-phosphate <=> UDP-glucose. Reaction R00289 (8266519, 8282020, 8270969, 8265384), as in step 1 of reaction sequence 49.
2. UDP-glucose <=> UDP-glucuronate. Reaction R00286 (8284461, 8289126, 8289130, 8289131), as in step 1 of reaction sequence 80.
3. UDP-glucuronate <=> beta-D-Glucuronoside. Reaction R01383. No gene is listed for this step.
4. beta-D-Glucuronoside <=> D-Glucuronate. Reaction R01478. No gene is listed for this step.
5. D-Glucuronate <=> L-Gulonate. L-Gulonate + NADP+ <=> D-Glucuronate + NADPH + H+ (R01481, EC 1.1.1.2). Catalysed by alcohol dehydrogenase (NADP+): 8275345, 8283889, 8283892, 8283893.
6. L-Gulonate <=> L-Gulono-1,4-lactone. Reaction R02933. No gene is listed for this step.
7. L-Gulono-1,4-lactone => Ascorbate. L-Gulono-1,4-lactone + Oxygen <=> L-xylo-Hexulonolactone + Hydrogen peroxide (R03184, EC 1.1.3.8). Catalysed by L-gulonolactone oxidase: 8266308, 8271194, 8284093. Then: Ascorbate <=> L-xylo-Hexulonolactone (R00647). Non-enzymatic. Alternatively: L-Gulono-1,4-lactone + Oxygen <=> Ascorbate + Hydrogen peroxide (R10053, EC 1.1.3.8). Catalysed by L-gulonolactone oxidase: 8266308, 8271194, 8284093.

Reaction sequence 105 (genes listed for only part of it)
1. L-Valine <=> 3-Methyl-2-oxobutanoic acid. Reaction R01214 (8265233, 8265234, 8265235, 8267663, 8268869), as in step 5 of reaction sequence 12.
2. 3-Methyl-2-oxobutanoic acid <=> 2-Dehydropantoate. 5,10-Methylenetetrahydrofolate + 3-Methyl-2-oxobutanoic acid + H2O <=> Tetrahydrofolate + 2-Dehydropantoate (R01226, EC 2.1.2.11). Catalysed by 3-methyl-2-oxobutanoate hydroxymethyltransferase: 8286689.
3. 2-Dehydropantoate <=> (R)-Pantoate. Reaction R02472. No gene is listed for this step.
4. New starting compound: L-Aspartate <=> beta-Alanine. L-Aspartate <=> beta-Alanine + CO2 (R00489, EC 4.1.1.15). Catalysed by glutamate decarboxylase: 8258740, 8258742, 8289124.
5. (R)-Pantoate + beta-Alanine <=> Pantothenate. ATP + (R)-Pantoate + beta-Alanine <=> AMP + Diphosphate + Pantothenate (R02473, EC 6.3.2.1). Catalysed by pantoate--beta-alanine ligase: 8264973.

Reaction sequence 106 (genes listed for only part of it)
1. (6Z,9Z,12Z,15Z,18Z,21Z)-Tetracosahexaenoyl-CoA => (2E,6Z,9Z,12Z,15Z,18Z,21Z)-Tetracosaheptaenoyl-CoA. (6Z,9Z,12Z,15Z,18Z,21Z)-Tetracosahexaenoyl-CoA + Oxygen <=> (2E,6Z,9Z,12Z,15Z,18Z,21Z)-Tetracosaheptaenoyl-CoA + Hydrogen peroxide (R07934, EC 1.3.3.6). Catalysed by acyl-CoA oxidase: 8261633, 8282566, 8283794, 8286340.
2. (2E,6Z,9Z,12Z,15Z,18Z,21Z)-Tetracosaheptaenoyl-CoA => (3R,6Z,9Z,12Z,15Z,18Z,21Z)-3-Hydroxytetracosahexaenoyl-CoA. Reaction R07935. No gene is listed for this step.
3. (3R,6Z,9Z,12Z,15Z,18Z,21Z)-3-Hydroxytetracosahexaenoyl-CoA => (6Z,9Z,12Z,15Z,18Z,21Z)-3-Oxotetracosahexaenoyl-CoA. Reaction R07936. No gene is listed for this step.
4. (6Z,9Z,12Z,15Z,18Z,21Z)-3-Oxotetracosahexaenoyl-CoA => (4Z,7Z,10Z,13Z,16Z,19Z)-Docosahexaenoyl-CoA. (4Z,7Z,10Z,13Z,16Z,19Z)-Docosahexaenoyl-CoA + Acetyl-CoA <=> CoA + (6Z,9Z,12Z,15Z,18Z,21Z)-3-Oxotetracosahexaenoyl-CoA (R07937, EC 2.3.1.16). Catalysed by acetyl-CoA acyltransferase 1: 8265629, 8275360.
5. New starting compound: (6Z,9Z,12Z,15Z,18Z)-Tetracosapentaenoyl-CoA => (2E,6Z,9Z,12Z,15Z,18Z)-Tetracosahexaenoyl-CoA. (6Z,9Z,12Z,15Z,18Z)-Tetracosapentaenoyl-CoA + Oxygen <=> (2E,6Z,9Z,12Z,15Z,18Z)-Tetracosahexaenoyl-CoA + Hydrogen peroxide (R07950, EC 1.3.3.6). Catalysed by acyl-CoA oxidase: 8261633, 8282566, 8283794, 8286340.
6. (2E,6Z,9Z,12Z,15Z,18Z)-Tetracosahexaenoyl-CoA => (3R,6Z,9Z,12Z,15Z,18Z)-3-Hydroxytetracosapentaenoyl-CoA. Reaction R07951. No gene is listed for this step.
7. (3R,6Z,9Z,12Z,15Z,18Z)-3-Hydroxytetracosapentaenoyl-CoA => (6Z,9Z,12Z,15Z,18Z)-3-Oxotetracosapentaenoyl-CoA. Reaction R07952. No gene is listed for this step.
8. (6Z,9Z,12Z,15Z,18Z)-3-Oxotetracosapentaenoyl-CoA => (4Z,7Z,10Z,13Z,16Z)-Docosapentaenoyl-CoA. (4Z,7Z,10Z,13Z,16Z)-Docosapentaenoyl-CoA + Acetyl-CoA <=> CoA + (6Z,9Z,12Z,15Z,18Z)-3-Oxotetracosapentaenoyl-CoA (R07953, EC 2.3.1.16). Catalysed by acetyl-CoA acyltransferase 1: 8265629, 8275360.

Reaction sequence 107 (genes listed for only part of it)
1. L-Methionine <=> S-Adenosyl-L-methionine. Reaction R00177 (8261334, 8265897, 8274952, 8275224, 8283996), as in step 1 of reaction sequence 18.
2. S-Adenosyl-L-methionine <=> Nicotianamine. 3 S-Adenosyl-L-methionine <=> 3 5'-Methylthioadenosine + Nicotianamine (R00075, EC 2.5.1.43). Catalysed by nicotianamine synthase: 8258799, 8261713, 8261714, 8269821.
3. Nicotianamine <=> 3''-Deamino-3''-oxonicotianamine. Reaction R07277. No gene is listed for this step.
4. 3''-Deamino-3''-oxonicotianamine <=> 2'-Deoxymugineic acid. 2'-Deoxymugineic acid + NAD+ <=> 3''-Deamino-3''-oxonicotianamine + NADH + H+ (R07141, EC 1.1.1.285). Catalysed by 3''-deamino-3''-oxonicotianamine reductase: 8268142, 8268143, 8270375, 8270376, 8283448. Alternatively: 2'-Deoxymugineic acid + NADP+ <=> 3''-Deamino-3''-oxonicotianamine + NADPH + H+ (R07142, EC 1.1.1.285). Catalysed by 3''-deamino-3''-oxonicotianamine reductase: 8268142, 8268143, 8270375, 8270376, 8283448.
5. 2'-Deoxymugineic acid <=> Mugineic acid. Reaction R07185. No gene is listed for this step.
6. Mugineic acid <=> 3-Epihydroxymugineic acid. Reaction R07186. No gene is listed for this step.
7. From the product of step 4: 2'-Deoxymugineic acid <=> 3-Epihydroxy-2'-deoxymugineic acid. Reaction R07187. No gene is listed for this step.
8. 3-Epihydroxy-2'-deoxymugineic acid <=> 3-Epihydroxymugineic acid. Reaction R12826. No gene is listed for this step.

Reaction sequence 108 (genes listed for only part of it)
1. 3-Methyl-2-oxobutanoic acid <=> 2-Dehydropantoate. Reaction R01226 (8286689), as in step 2 of reaction sequence 105.
2. 2-Dehydropantoate <=> (R)-Pantoate. Reaction R02472. No gene is listed for this step.
3. New starting compound: Spermine <=> 3-Aminopropanal. Spermine + Oxygen + H2O <=> Spermidine + 3-Aminopropanal + Hydrogen peroxide (R09076, EC 1.5.3.16, 1.5.3.17). Catalysed by spermine oxidase: 8272548; polyamine oxidase: 8259286, 8289023; polyamine oxidase: 8273410, 8277860.
4. 3-Aminopropanal <=> beta-Alanine. 3-Aminopropanal + NAD+ + H2O <=> beta-Alanine + NADH + H+ (R00904, EC 1.2.1.3). Catalysed by aldehyde dehydrogenase (NAD+): 107262387, 8277775, 8282568, 8282865, 8289031; aldehyde dehydrogenase family 7 member A1: 8259358.
5. (R)-Pantoate + beta-Alanine <=> Pantothenate. Reaction R02473 (8264973), as in step 5 of reaction sequence 105.

Reaction sequence 109
1. Chorismate <=> Prephenate. Reaction R01715 (8274187, 8281280, 8289155), as in step 1 of reaction sequence 60.
2. Prephenate <=> Phenylpyruvate. Prephenate <=> Phenylpyruvate + H2O + CO2 (R01373, EC 4.2.1.51, 4.2.1.91). Catalysed by arogenate/prephenate dehydratase: 8260688, 8267024, 8284188, 8289746.
3. Phenylpyruvate <=> L-Phenylalanine. L-Phenylalanine + 2-Oxoglutarate <=> Phenylpyruvate + L-Glutamate (R00694, EC 2.6.1.1, 2.6.1.5, 2.6.1.9). Catalysed by aspartate aminotransferase, chloroplastic: 8274213; tyrosine aminotransferase: 8263465, 8269138, 8269139; histidinol-phosphate aminotransferase: 8268787; aspartate aminotransferase, cytoplasmic: 8268349, 8271205, 8271206; aspartate aminotransferase, mitochondrial: 8269363, 8271160; bifunctional aspartate aminotransferase and glutamate/aspartate-prephenate aminotransferase: 8265602.

Reaction sequence 110 (genes listed for only part of it)
1. L-Methionine <=> S-Adenosyl-L-methionine. Reaction R00177 (8261334, 8265897, 8274952, 8275224, 8283996), as in step 1 of reaction sequence 18.
2. S-Adenosyl-L-methionine <=> S-Adenosyl-L-homocysteine. S-Adenosyl-L-methionine + DNA cytosine <=> S-Adenosyl-L-homocysteine + 5-Methylcytosine in DNA (R04858, EC 2.1.1.37). Catalysed by DNA (cytosine-5)-methyltransferase 1: 8262586, 8283016, 8285013, 8287218; DNA (cytosine-5)-methyltransferase 3: 8287069.
3. S-Adenosyl-L-homocysteine <=> L-Homocysteine. S-Adenosyl-L-homocysteine + H2O <=> Adenosine + L-Homocysteine (R00192, EC 3.13.2.1). Catalysed by adenosylhomocysteinase: 8286890.
4. L-Serine + L-Homocysteine <=> L-Cystathionine. Reaction R01290. No gene is listed for this step.

Reaction sequence 111 (genes listed for only part of it)
1. 1-Phosphatidyl-D-myo-inositol <=> 1-Phosphatidyl-1D-myo-inositol 4-phosphate. ATP + 1-Phosphatidyl-D-myo-inositol <=> ADP + 1-Phosphatidyl-1D-myo-inositol 4-phosphate (R03361, EC 2.7.1.67). Catalysed by phosphatidylinositol 4-kinase A: 8279523; phosphatidylinositol 4-kinase B: 8259149.
2. 1-Phosphatidyl-1D-myo-inositol 4-phosphate <=> 1-Phosphatidyl-D-myo-inositol 4,5-bisphosphate. ATP + 1-Phosphatidyl-1D-myo-inositol 4-phosphate <=> ADP + 1-Phosphatidyl-D-myo-inositol 4,5-bisphosphate (R03469, EC 2.7.1.68). Catalysed by 1-phosphatidylinositol-4-phosphate 5-kinase: 8270491, 8270872, 8274135, 8283966, 8285184, 8286714, 8287614.
3. 1-Phosphatidyl-D-myo-inositol 4,5-bisphosphate <=> D-myo-Inositol 1,4,5-trisphosphate. 1-Phosphatidyl-D-myo-inositol 4,5-bisphosphate + H2O <=> D-myo-Inositol 1,4,5-trisphosphate + 1,2-Diacyl-sn-glycerol (R03435, EC 3.1.4.11). Catalysed by phosphatidylinositol phospholipase C, delta: 8277605, 8277606, 8285994, 8286460, 8286461, 8286462.
4. D-myo-Inositol 1,4,5-trisphosphate <=> 1D-myo-Inositol 1,3,4,5-tetrakisphosphate. Reaction R03433. No gene is listed for this step.

Reaction sequence 112 (genes listed for only part of it)
1. D-Ribulose 5-phosphate <=> D-Arabinose 5-phosphate. D-Arabinose 5-phosphate <=> D-Ribulose 5-phosphate (R01530, EC 5.3.1.13). Catalysed by arabinose-5-phosphate isomerase: 8275986.
2. D-Arabinose 5-phosphate <=> 3-Deoxy-D-manno-octulosonate 8-phosphate. 3-Deoxy-D-manno-octulosonate 8-phosphate + Orthophosphate <=> Phosphoenolpyruvate + D-Arabinose 5-phosphate + H2O (R03254, EC 2.5.1.55). Catalysed by 2-dehydro-3-deoxyphosphooctonate aldolase (KDO 8-P synthase): 8273910.
3. 3-Deoxy-D-manno-octulosonate 8-phosphate <=> 3-Deoxy-D-manno-octulosonate. Reaction R03350. No gene is listed for this step.
4. 3-Deoxy-D-manno-octulosonate <=> CMP-3-deoxy-D-manno-octulosonate. CTP + 3-Deoxy-D-manno-octulosonate <=> Diphosphate + CMP-3-deoxy-D-manno-octulosonate (R03351, EC 2.7.7.38). Catalysed by 3-deoxy-manno-octulosonate cytidylyltransferase (CMP-KDO synthetase): 8261763, 8269252.

Reaction sequence 113 (genes listed for only part of it)
1. Pyruvate <=> (R)-2-Methylmalate. Reaction R07399. No gene is listed for this step.
2. (R)-2-Methylmalate <=> 2-Methylmaleate. (R)-2-Methylmalate <=> 2-Methylmaleate + H2O (R03896, EC 4.2.1.35). Catalysed by 3-isopropylmalate/(R)-2-methylmalate dehydratase large subunit: 8265721, 8265722; 3-isopropylmalate/(R)-2-methylmalate dehydratase small subunit: 8267727.
3. 2-Methylmaleate <=> D-erythro-3-Methylmalate. 2-Methylmaleate + H2O <=> D-erythro-3-Methylmalate (R03898, EC 4.2.1.35). Catalysed by 3-isopropylmalate/(R)-2-methylmalate dehydratase large subunit: 8265721, 8265722; 3-isopropylmalate/(R)-2-methylmalate dehydratase small subunit: 8267727.
4. D-erythro-3-Methylmalate <=> 2-Oxobutanoate. 2-Oxobutanoate + CO2 + NADH + H+ <=> D-erythro-3-Methylmalate + NAD+ (R00994, EC 1.1.1.85). Catalysed by 3-isopropylmalate dehydrogenase: 8283093.

Reaction sequence 114 (genes listed for only part of it)
1. D-Galactose <=> alpha-D-Galactose (R10619, EC 5.1.3.3). Catalysed by aldose 1-epimerase: 8268117, 8276041, 8276042, 8277387, 8283116.
2. alpha-D-Galactose <=> alpha-D-Galactose 1-phosphate. Reaction R01092. No gene is listed for this step.
3. alpha-D-Galactose 1-phosphate + UDP-glucose <=> UDP-alpha-D-galactose + D-Glucose 1-phosphate. UDP-glucose + alpha-D-Galactose 1-phosphate <=> D-Glucose 1-phosphate + UDP-alpha-D-galactose (R00955, EC 2.7.7.12). Catalysed by UDPglucose--hexose-1-phosphate uridylyltransferase: 8276512.
4. UDP-alpha-D-galactose <=> UDP-glucose. UDP-glucose <=> UDP-alpha-D-galactose (R00291, EC 5.1.3.2). Catalysed by UDP-glucose 4-epimerase: 8265447, 8288022.

Reaction sequence 115 (genes listed for only part of it)
1. Keratan sulfate <=> (Gal)2 (GlcNAc)2 (S)3. Reaction R07805. No gene is listed for this step.
2. (Gal)2 (GlcNAc)2 (S)3 <=> (Gal)2 (GlcNAc)2 (S)2. Reaction R07806. No gene is listed for this step.
3. (Gal)2 (GlcNAc)2 (S)2 <=> (Gal)1 (GlcNAc)2 (S)2. G01977 + H2O <=> G13073 + D-Galactose (R07807, EC 3.2.1.23). Catalysed by beta-galactosidase: 8288580.
4. (Gal)1 (GlcNAc)2 (S)2 <=> (Gal)1 (GlcNAc)2 (S)1. Reaction R07808. No gene is listed for this step.
5. (Gal)1 (GlcNAc)2 (S)1 <=> (Gal)1 (GlcNAc)1 (S)1. G13074 + H2O <=> G01391 + N-Acetyl-D-glucosamine (R07809, EC 3.2.1.52). Catalysed by hexosaminidase: 8263447, 8272227, 8273561.
- Alternative to steps 4-5: (Gal)1 (GlcNAc)2 (S)2 <=> (Gal)1 (GlcNAc)1 (S)1. G13073 + H2O <=> G01391 + N-Acetyl-D-glucosamine 6-sulfate (R07810, EC 3.2.1.52). Catalysed by hexosaminidase: 8263447, 8272227, 8273561.

Reaction sequence 116 (genes listed for only part of it)
1. Betaine <=> N,N-Dimethylglycine. Reaction R13016. No gene is listed for this step.
2. N,N-Dimethylglycine <=> Sarcosine. Reaction R01564 or R01565 or R13028. No gene is listed for this step.
3. Sarcosine <=> Glycine. Sarcosine + H2O + Oxygen <=> Glycine + Formaldehyde + Hydrogen peroxide (R00610, EC 1.5.3.1). Catalysed by sarcosine oxidase / L-pipecolate oxidase: 8272784.
4. Glycine <=> L-Serine. Reaction R00945 (8260084, 8262997, 8270249, 8280329, 8284566, 8286891), as in step 6 of reaction sequence 15.
5. L-Serine <=> Pyruvate. L-Serine <=> Pyruvate + Ammonia (R00220, EC 4.3.1.19). Catalysed by threonine dehydratase: 8274901.

Reaction sequence 117 (genes listed for only part of it)
1. C22970 <=> C22971. C22970 + H2O <=> C22971 + Hexadecanoic acid (R13398, EC 3.-.-.-). Catalysed by GPI inositol-deacylase: 8270501.
2. C22971 <=> C22963. C22971 + H2O <=> C22963 + Ethanolamine phosphate (R13399, EC 3.1.-.-). Catalysed by ethanolamine phosphate phosphodiesterase: 8269580, 8276344.
3. C22963 <=> C22964. C22963 + H2O <=> C22964 + Unsaturated fatty acid (R13394, EC 3.1.1.-). Catalysed by post-GPI attachment to proteins factor 3: 8258304, 8272619, 8272620.
4. C22964 <=> C22965. Reaction R13396. No gene is listed for this step.

Reaction sequence 118 (genes listed for only part of it)
1. Choline <=> Choline phosphate. ATP + Choline <=> ADP + Choline phosphate (R01021, EC 2.7.1.32). Catalysed by choline/ethanolamine kinase: 8277194, 8283222.
2. Choline phosphate <=> CDP-choline. CTP + Choline phosphate <=> Diphosphate + CDP-choline (R01890, EC 2.7.7.15). Catalysed by choline-phosphate cytidylyltransferase: 8280387.
3. CDP-choline <=> Phosphatidylcholine. Reaction R01321. No gene is listed for this step.

Reaction sequence 119 (genes listed for only part of it)
1. Phosphatidate <=> CDP-diacylglycerol. CTP + Phosphatidate <=> Diphosphate + CDP-diacylglycerol (R01799, EC 2.7.7.41). Catalysed by phosphatidate cytidylyltransferase: 8265854, 8268125, 8277945.
2. CDP-diacylglycerol <=> Phosphatidylserine. Reaction R01800. No gene is listed for this step.
3. Phosphatidylserine <=> Phosphatidylethanolamine. Phosphatidylserine <=> Phosphatidylethanolamine + CO2 (R02055, EC 4.1.1.65). Catalysed by phosphatidylserine decarboxylase: 8263273, 8267722.

Reaction sequence 120
1. Starch <=> D-Glucose 1-phosphate. Starch + Orthophosphate <=> Amylose + D-Glucose 1-phosphate (R02111, EC 2.4.1.1). Catalysed by glycogen phosphorylase: 8258020, 8258426, 8279775, 8289135; 4-alpha-glucanotransferase: 8274926, 8289517.
2. D-Glucose 1-phosphate <=> D-Glucose 6-phosphate (R08639, EC 5.4.2.2). Catalysed by phosphoglucomutase: 8258327, 8279627.

Reaction sequence 121
1. p-Coumaroyl-CoA <=> Isoliquiritigenin. p-Coumaroyl-CoA + 3 Malonyl-CoA + NADPH + H+ <=> Isoliquiritigenin + 4 CoA + 3 CO2 + NADP+ + H2O (R06568, EC 2.3.1.170). Catalysed by chalcone synthase: 8265625, 8270959, 8273082.
2. Isoliquiritigenin <=> Liquiritigenin (R06556, EC 5.5.1.6). Catalysed by chalcone isomerase: 8259554, 8264259.

Further reactions
- trans-Hex-2-enoyl-CoA <=> Hexanoyl-CoA. trans-Hex-2-enoyl-CoA + NADPH + H+ <=> Hexanoyl-CoA + NADP+ (R06985, EC 1.3.1.38). Catalysed by mitochondrial enoyl-[acyl-carrier protein] reductase / trans-2-enoyl-CoA reductase: 8264023.
- trans-Oct-2-enoyl-CoA <=> Octanoyl-CoA. Octanoyl-CoA + NADP+ <=> trans-Oct-2-enoyl-CoA + NADPH + H+ (R03776, EC 1.3.1.38). Catalysed by mitochondrial enoyl-[acyl-carrier protein] reductase / trans-2-enoyl-CoA reductase: 8264023.
- trans-Dec-2-enoyl-CoA <=> Decanoyl-CoA. Decanoyl-CoA + NADP+ <=> trans-Dec-2-enoyl-CoA + NADPH + H+ (R04753, EC 1.3.1.38). Catalysed by mitochondrial enoyl-[acyl-carrier protein] reductase / trans-2-enoyl-CoA reductase: 8264023.
- 2-trans-Dodecenoyl-CoA <=> Lauroyl-CoA. Lauroyl-CoA + NADP+ <=> 2-trans-Dodecenoyl-CoA + NADPH + H+ (R03856, EC 1.3.1.38). Catalysed by mitochondrial enoyl-[acyl-carrier protein] reductase / trans-2-enoyl-CoA reductase: 8264023.
- trans-Tetradec-2-enoyl-CoA <=> Tetradecanoyl-CoA. Tetradecanoyl-CoA + NADP+ <=> trans-Tetradec-2-enoyl-CoA + NADPH + H+ (R03989, EC 1.3.1.38). Catalysed by mitochondrial enoyl-[acyl-carrier protein] reductase / trans-2-enoyl-CoA reductase: 8264023.
- trans-Hexadec-2-enoyl-CoA <=> Palmitoyl-CoA. Palmitoyl-CoA + NADP+ <=> trans-Hexadec-2-enoyl-CoA + NADPH + H+ (R01278, EC 1.3.1.38). Catalysed by mitochondrial enoyl-[acyl-carrier protein] reductase / trans-2-enoyl-CoA reductase: 8264023.
- Zymosterol <=> Fecosterol. S-Adenosyl-L-methionine + Zymosterol <=> S-Adenosyl-L-homocysteine + Fecosterol (R04427, EC 2.1.1.41). Catalysed by sterol 24-C-methyltransferase: 8259297, 8286298.
- Succinate semialdehyde <=> 4-Hydroxybutanoic acid. 4-Hydroxybutanoic acid + NADP+ <=> Succinate semialdehyde + H+ + NADPH (R09281, EC 1.1.1.-). Catalysed by glyoxylate/succinic semialdehyde reductase: 8284718, 8288307.
- Citrate <=> Acetyl-CoA. ATP + Citrate + CoA <=> ADP + Orthophosphate + Acetyl-CoA + Oxaloacetate (R00352, EC 2.3.3.8). Catalysed by ATP citrate (pro-S)-lyase: 8258819, 8274949, 8276478.
- 2-Oxoglutarate <=> L-Glutamate. L-Glutamate + NADP+ + H2O <=> 2-Oxoglutarate + Ammonia + NADPH + H+ (R00248, EC 1.4.1.3, 1.4.1.4). Catalysed by glutamate dehydrogenase (NAD(P)+): 8276507, 8283231, 8289684; glutamate dehydrogenase (NADP+): 8281566.
- Isopentenyl phosphate <=> Isopentenyl diphosphate. ATP + Isopentenyl phosphate <=> ADP + Isopentenyl diphosphate (R10093, EC 2.7.4.26). Catalysed by isopentenyl phosphate kinase: 8289160.
- (S)-2,3-Epoxysqualene <=> beta-Amyrin (R06469, EC 5.4.99.39). Catalysed by beta-amyrin synthase: 8259939, 8259940.
- beta-Amyrin <=> Oleanolic acid. beta-Amyrin + 3 Oxygen + 3 [Reduced NADPH---hemoprotein reductase] <=> Oleanolic acid + 3 [Oxidized NADPH---hemoprotein reductase] + 4 H2O (R10924, EC 1.14.14.126). Catalysed by beta-amyrin 28-monooxygenase: 8260767, 8262747, 8281375, 8282082, 8282102, 8282886, 8283916, 8283918.
- Dodecanoyl-[acyl-carrier protein] <=> Dodecanoic acid. Dodecanoyl-[acyl-carrier protein] + H2O <=> Acyl-carrier protein + Dodecanoic acid (R04014, EC 3.1.2.14, 3.1.2.21). Catalysed by fatty acyl-ACP thioesterase B: 8269197, 8271338, 8278580.
- (+)-Pinoresinol <=> Lariciresinol. Lariciresinol + NADP+ <=> (+)-Pinoresinol + NADPH + H+ (R10225, EC 1.23.1.1). Catalysed by pinoresinol/lariciresinol reductase: 8284632, 8284633.
- Lariciresinol <=> Secoisolariciresinol. Secoisolariciresinol + NADP+ <=> Lariciresinol + NADPH + H+ (R10226, EC 1.23.1.2). Catalysed by pinoresinol/lariciresinol reductase: 8284632, 8284633.
- Xylitol <=> D-Xylulose. Xylitol + NAD+ <=> D-Xylulose + NADH + H+ (R01896, EC 1.1.1.14). Catalysed by L-iditol 2-dehydrogenase: 8258311, 8258312.
- D-Xylulose <=> D-Xylulose 5-phosphate. ATP + D-Xylulose <=> ADP + D-Xylulose 5-phosphate (R01639, EC 2.7.1.17). Catalysed by xylulokinase: 8288080.
- (GlcNAc)3 (Man)5 (Asn)1 <=> (GlcNAc)3 (Man)3 (Asn)1. G00013 + 2 H2O <=> G00014 + 2 alpha-D-Mannose (R05984, EC 3.2.1.114). Catalysed by alpha-mannosidase II: 8280600.
- (GlcNAc)3 (Man)3 (Asn)1 <=> (GlcNAc)4 (Man)3 (Asn)1. UDP-N-acetyl-D-glucosamine + G00014 <=> UDP + G00015 (R05985, EC 2.4.1.143). Catalysed by alpha-1,6-mannosyl-glycoprotein beta-1,2-N-acetylglucosaminyltransferase: 8264003.
- (GlcNAc)4 (Man)3 (Asn)1 <=> (GlcNAc)5 (Man)3 (Asn)1. UDP-N-acetyl-D-glucosamine + G00015 <=> UDP + G00019 (R05986, EC 2.4.1.144). Catalysed by beta-1,4-mannosyl-glycoprotein beta-1,4-N-acetylglucosaminyltransferase: 8270200, 8279094, 8283455.
- Heparan sulfate <=> (GlcA)2 (GlcN)1 (GlcNAc)1 (LIdoA)1 (S)4. Heparan sulfate + H2O <=> Heparan sulfate + G13034 (R07811, EC 3.2.1.166). Catalysed by heparanase: 8259416, 8277627, 8284471, 8289141.
- (GlcA)2 (GlcN)1 (GlcNAc)1 (S)2 <=> (GlcA)2 (GlcNAc)2 (S)2. Acetyl-CoA + G13037 <=> CoA + G13038 (R07815, EC 2.3.1.78). Catalysed by heparan-alpha-glucosaminide N-acetyltransferase: 107260760, 8265158, 8273577, 8283983, 8285730.
- (GlcA)2 (GlcNAc)2 (S)2 <=> (GlcA)2 (GlcNAc)1 (S)2. G13038 + H2O <=> G13039 + N-Acetyl-D-glucosamine (R07816, EC 3.2.1.50). Catalysed by alpha-N-acetylglucosaminidase: 8258121, 8259288.
- 5-Carboxy-2-pentenoyl-CoA <=> (3S)-3-Hydroxyadipyl-CoA. 5-Carboxy-2-pentenoyl-CoA + H2O <=> (3S)-3-Hydroxyadipyl-CoA (R06942, EC 4.2.1.17). Catalysed by enoyl-CoA hydratase: 8258826.
- (3S)-3-Hydroxyadipyl-CoA <=> 3-Oxoadipyl-CoA. (3S)-3-Hydroxyadipyl-CoA + NAD+ <=> 3-Oxoadipyl-CoA + NADH + H+ (R06941, EC 1.1.1.157). Catalysed by 3-hydroxybutyryl-CoA dehydrogenase: 8277278.
- 3,4-Dihydroxy-L-phenylalanine <=> 4,5-seco-Dopa. 3,4-Dihydroxy-L-phenylalanine + Oxygen <=> 4,5-seco-Dopa (R08836, EC 1.13.11.-). Catalysed by 4,5-DOPA dioxygenase extradiol: 8285003.
- (2S,3R)-3-Hydroxybutane-1,2,3-tricarboxylate <=> Succinate. (2S,3R)-3-Hydroxybutane-1,2,3-tricarboxylate <=> Pyruvate + Succinate (R00409, EC 4.1.3.30). Catalysed by isocitrate/methylisocitrate lyase: 8264280.
- Oxaloacetate <=> Phosphoenolpyruvate. ATP + Oxaloacetate <=> ADP + Phosphoenolpyruvate + CO2 (R00341, EC 4.1.1.49). Catalysed by phosphoenolpyruvate carboxykinase (ATP): 8288066, 8288715, 8288718.
- N-Acetyl-L-citrulline <=> L-Citrulline. N-Acetyl-L-citrulline + H2O <=> Acetate + L-Citrulline (R09107, EC 3.5.1.16). Catalysed by acetylornithine deacetylase: 8284605.
- Indoleglycerol phosphate <=> Indole. Indoleglycerol phosphate <=> Indole + D-Glyceraldehyde 3-phosphate (R02340, EC 4.2.1.20). Catalysed by tryptophan synthase alpha chain: 8274723; tryptophan synthase beta chain: 8260816, 8284236.
- Acetate <=> Acetyl-CoA. ATP + Acetate + CoA <=> AMP + Diphosphate + Acetyl-CoA (R00235, EC 6.2.1.1). Catalysed by acetyl-CoA synthetase: 8273050; acetate/butyrate---CoA ligase: 8258785, 8258786.
- Formate + Tetrahydrofolate <=> 10-Formyltetrahydrofolate. Tetrahydrofolate + Formate + ATP <=> ADP + Orthophosphate + 10-Formyltetrahydrofolate (R00943, EC 6.3.4.3). Catalysed by formate--tetrahydrofolate ligase: 8285804, 8285806.
- 5,10-Methylenetetrahydrofolate <=> 5-Methyltetrahydrofolate. 5-Methyltetrahydrofolate + NAD+ <=> 5,10-Methylenetetrahydrofolate + NADH + H+ (R07168, EC 1.5.1.54). Catalysed by methylenetetrahydrofolate reductase (NADH): 8285117.
- 2-Oxo-3-hydroxy-4-phosphobutanoate <=> O-Phospho-4-hydroxy-L-threonine. O-Phospho-4-hydroxy-L-threonine + 2-Oxoglutarate <=> 2-Oxo-3-hydroxy-4-phosphobutanoate + L-Glutamate (R05085, EC 2.6.1.52). Catalysed by phosphoserine aminotransferase: 8268758.
- Pyridoxine phosphate <=> Pyridoxal phosphate. Pyridoxine phosphate + Oxygen <=> Hydrogen peroxide + Pyridoxal phosphate (R00278, EC 1.4.3.5). Catalysed by pyridoxamine 5'-phosphate oxidase: 8263489.
- D-Glyceraldehyde 3-phosphate <=> 3-Phospho-D-glycerate. D-Glyceraldehyde 3-phosphate + NADP+ + H2O <=> 3-Phospho-D-glycerate + NADPH + H+ (R01058, EC 1.2.1.9). Catalysed by glyceraldehyde-3-phosphate dehydrogenase (NADP+): 8274195.
- 2-trans,6-trans-Farnesal <=> Farnesoic acid. 2-trans,6-trans-Farnesal + NAD+ + H2O <=> Farnesoic acid + NADH + H+ (R08146, EC 1.2.1.3). Catalysed by aldehyde dehydrogenase (NAD+): 107262387, 8277775, 8282568, 8282865, 8289031.
- Carbamoyl phosphate <=> N-Carbamoyl-L-aspartate. Carbamoyl phosphate + L-Aspartate <=> Orthophosphate + N-Carbamoyl-L-aspartate (R01397, EC 2.1.3.2). Catalysed by aspartate carbamoyltransferase catalytic subunit: 8287625.
- N-Carbamoyl-L-aspartate <=> (S)-Dihydroorotate. (S)-Dihydroorotate + H2O <=> N-Carbamoyl-L-aspartate (R01993, EC 3.5.2.3). Catalysed by dihydroorotase: 8262046.
- (S)-Dihydroorotate <=> Orotate. (S)-Dihydroorotate + Quinone <=> Orotate + Hydroquinone (R01868, EC 1.3.5.2). Catalysed by dihydroorotate dehydrogenase: 8262675.
- Orotate + 5-Phospho-alpha-D-ribose 1-diphosphate <=> Orotidine 5'-phosphate. Orotidine 5'-phosphate + Diphosphate <=> Orotate + 5-Phospho-alpha-D-ribose 1-diphosphate (R01870, EC 2.4.2.10). Catalysed by uridine monophosphate synthetase: 8270896.
- Orotidine 5'-phosphate <=> UMP. Orotidine 5'-phosphate <=> UMP + CO2 (R00965, EC 4.1.1.23). Catalysed by uridine monophosphate synthetase: 8270896.
- Starch <=> Maltodextrin. Starch + n H2O <=> (n+1) Maltodextrin (R11261, EC 3.2.1.68). Catalysed by isoamylase: 8266784, 8281702, 8283923.
- L-Threonine <=> 2-Oxobutanoate. L-Threonine <=> 2-Oxobutanoate + Ammonia (R00996, EC 4.3.1.19). Catalysed by threonine dehydratase: 8274901.
- L-Tyrosine <=> Tyramine. L-Tyrosine <=> Tyramine + CO2 (R00736, EC 4.1.1.28). Catalysed by aromatic-L-amino-acid/L-tryptophan decarboxylase: 8266698, 8277124.
- (2R)-3-Sulfolactate <=> 3-Sulfopyruvate. (2R)-3-Sulfolactate + NAD+ <=> 3-Sulfopyruvate + NADH + H+ (R07136, EC 1.1.1.37). Catalysed by malate dehydrogenase: 8265829, 8280438; malate dehydrogenase: 8258689, 8259206, 8263423, 8275944, 8287513.
- O-Phospho-L-homoserine <=> L-Threonine. O-Phospho-L-homoserine + H2O <=> L-Threonine + Orthophosphate (R01466, EC 4.2.3.1). Catalysed by threonine synthase: 8272525, 8284687.
- 8-Amino-7-(carboxyamino)nonanoate <=> Dethiobiotin. 8-Amino-7-(carboxyamino)nonanoate + ATP <=> Dethiobiotin + ADP + Orthophosphate (R12934, EC 6.3.3.3). Catalysed by bifunctional dethiobiotin synthetase / spermidine---8-amino-7-oxononanoate transaminase: 8277910.
- Formononetin <=> 2'-Hydroxyformononetin. Formononetin + [Reduced NADPH---hemoprotein reductase] + Oxygen <=> 2'-Hydroxyformononetin + [Oxidized NADPH---hemoprotein reductase] + H2O (R06560, EC 1.14.14.89, 1.14.14.90). Catalysed by isoflavone/4'-methoxyisoflavone 2'-hydroxylase: 8285607, 8285608.
- N-Acetyl-alpha-D-galactosamine 1-phosphate <=> UDP-N-acetyl-D-galactosamine. UTP + N-Acetyl-alpha-D-galactosamine 1-phosphate <=> Diphosphate + UDP-N-acetyl-D-galactosamine (R10183, EC 2.7.7.83). Catalysed by UDP-N-acetylglucosamine/UDP-N-acetylgalactosamine diphosphorylase: 8280391.
- Testosterone <=> Dihydrotestosterone. Dihydrotestosterone + NADP+ <=> Testosterone + NADPH + H+ (R02497, EC 1.3.1.22). Catalysed by 3-oxo-5-alpha-steroid 4-dehydrogenase 3 / polyprenol reductase: 8284384, 8286664.
- 1D-myo-Inositol 1,3,4,5-tetrakisphosphate <=> 1D-myo-Inositol 1,3,4-trisphosphate. 1D-myo-Inositol 1,3,4,5-tetrakisphosphate + H2O <=> 1D-myo-Inositol 1,3,4-trisphosphate + Orthophosphate (R03430, EC 3.1.3.56). Catalysed by type I inositol polyphosphate 5-phosphatase IP5P1/2: 8289056.

Name of this pathway: Metabolic pathways - Ricinus communis (castor bean)
KEGG pathway rcu01100
